Pathway: Biosynthesis of various antibiotics - Cellvibrio sp. KY-GH-1
KEGG pathway ceg00998
Organism: Cellvibrio sp. KY-GH-1 (Prokaryotes > Bacteria > other Gammaproteobacteria > Cellvibrio)
Derived from the reference map by orthology, which does not show that the pathway is active here.
Class: Metabolism > Biosynthesis of other secondary metabolites

Reactions
* Anthraniloyl-CoA => 2-Methylquinolin-4-ol. Anthraniloyl-CoA + 2 Malonyl-CoA <=> 2-Methylquinolin-4-ol + 3 CO2 + 3 CoA (R12049, EC 2.3.1.-). Catalysed by acyl carrier protein: D0C16_02150, D0C16_16390, D0C16_16395.
* O-Phospho-L-serine => N-[(2S)-2-Amino-2-carboxyethyl]-L-glutamate. O-Phospho-L-serine + L-Glutamate <=> N-[(2S)-2-Amino-2-carboxyethyl]-L-glutamate + Orthophosphate (R11705, EC 2.5.1.140). Catalysed by N-(2-amino-2-carboxyethyl)-L-glutamate synthase: sbnA (D0C16_05375).
* N-[(2S)-2-Amino-2-carboxyethyl]-L-glutamate => L-2,3-Diaminopropanoate. N-[(2S)-2-Amino-2-carboxyethyl]-L-glutamate + NAD+ + H2O <=> 2-Oxoglutarate + L-2,3-Diaminopropanoate + NADH + H+ (R11655, EC 1.5.1.51). Catalysed by N-[(2S)-2-amino-2-carboxyethyl]-L-glutamate dehydrogenase: sbnB (D0C16_05385).
